AGORA2 Bifidobacterium longum infantis ATCC 15697: Ubiquinone and other terpenoid-quinone biosynthesis
Organism: Bifidobacterium longum infantis ATCC 15697
3 reactions and 2 genes.

1. 1,4-dihydroxy-2-naphthoate octaprenyltransferase (EC 2.5.1.74)
   1,4-Dihydroxy-2-naphthoate + Phytyl diphosphate <-> CO2 + Demethylphylloquinone + H+ + Diphosphate  (cytosol)
   Genes: 391904.5.peg.2170

2. 1,4-dihydroxy-2-naphthoate octaprenyltransferase
   1,4-Dihydroxy-2-naphthoate + all-trans-Octaprenyl diphosphate -> 2-Demethylmenaquinone 8 + CO2 + H+ + Diphosphate  (cytosol)
   Genes: 391904.8.2237.peg

3. 1,4-dihydroxy-2-naphthoate octaprenyltransferase, EC 2.5.1.74
   1,4-Dihydroxy-2-naphthoate + H+ + all-trans-Octaprenyl diphosphate -> 2-Demethylmenaquinol 8 + CO2 + Diphosphate  (cytosol)
   Genes: 391904.5.peg.2170

Genes: 391904.5.peg.2170, 391904.8.2237.peg